AGORA2 Lactobacillus iners LactinV 03V1 b: Starch and sucrose metabolism
Organism: Lactobacillus iners LactinV 03V1 b
12 reactions and 10 genes.
Reactions are grouped by the subsystem they have in other AGORA2 strains.

1. Maltodextrin glucosidase (dextrin) (DEXTRINASE), EC 3.2.1.20
   Dextrin + 5 Water → 6 D-glucose  (cytoplasm)
   Genes: HMPREF9212_RS00985

2. Maltose phosphorylase (MLTP4), EC 2.4.1.8
   Maltose + hydrogenphosphate ⇌ beta D-Glucose 1-phosphate + D-glucose  (cytoplasm)
   Genes: HMPREF9212_RS00975 and (G6Z82_RS00410 or HMPREF9212_RS00975)

3. alpha,alpha-Trehalose:orthophosphate beta-D-glucosyltransferase (TREGLUDR2), EC 2.4.1.64
   hydrogenphosphate + Trehalose ⇌ beta D-Glucose 1-phosphate + D-glucose  (cytoplasm)
   Genes: (G6Z82_RS00410 or HMPREF9212_RS00975) and HMPREF9212_RS00975

4. Sucrose:sucrose 1F-beta-D-fructosyltransferase (S1FBFRCTSLT)
   2 Sucrose ⇌ 1F-beta-D-Fructosylsucrose + D-glucose  (cytoplasm)
   Genes: HMPREF9212_RS00065 or WP_006732018.1

5. Isomaltose 6-alpha-D-glucanohydrolase (ISOMALT), EC 3.2.1.10
   Water + Isomaltose, Brachiose → 2 D-glucose  (cytoplasm)
   Genes: HMPREF9212_RS00985

6. maltose-6-phosphate hydrolase (MALT6PH), EC 3.2.1.122
   Water + Maltose 6-phosphate → D-Glucose 6-phosphate + D-glucose  (cytoplasm)
   Genes: HMPREF9212_RS06430

7. Maltodextrin glucosidase (maltoheptaose) (MLTG5), EC 3.2.1.1
   Water + maltoheptaose → D-glucose + Maltohexaose  (cytoplasm)
   Genes: HMPREF9212_RS00985

8. Maltodextrin glucosidase (maltohexaose) (MLTG4), EC 3.2.1.1
   Water + Maltohexaose → D-glucose + maltopentaose  (cytoplasm)
   Genes: HMPREF9212_RS00985

9. Maltodextrin glucosidase (maltopentaose) (MLTG3), EC 3.2.1.1
   Water + maltopentaose → D-glucose + Maltotetraose  (cytoplasm)
   Genes: HMPREF9212_RS00985

10. Maltodextrin glucosidase (maltotetraose) (MLTG2), EC 3.2.1.1
   Water + Maltotetraose → D-glucose + maltotriose  (cytoplasm)
   Genes: HMPREF9212_RS00985

11. Maltodextrin Glucosidase (Maltotriose) (MLTG1), EC 3.2.1.20
   Water + maltotriose → D-glucose + Maltose  (cytoplasm)
   Genes: HMPREF9212_RS00985

12. Alpha-Glucosidase (MALT), EC 3.2.1.20
   Water + Maltose → 2 D-glucose  (cytoplasm)
   Genes: HMPREF9212_RS00985 or HMPREF9212_RS05440 or WP_006732766.1 or WP_006732673.1 or WP_006730328.1

Genes: HMPREF9212_RS00985, HMPREF9212_RS05440, WP_006732766.1, WP_006732673.1, WP_006730328.1, HMPREF9212_RS06430, HMPREF9212_RS00975, G6Z82_RS00410, HMPREF9212_RS00065, WP_006732018.1